EMBL GEMs Selenomonas bovis DSM 23594: Fatty Acid Metabolism
Organism: Selenomonas bovis DSM 23594
3 reactions.
The model file names no subsystems; reactions are grouped by the subsystem or pathway that their identifiers have in BiGG, VMH, KEGG or MetaCyc, so a group may be only a fragment of its pathway.

1. Fatty acid oxidation (tetradecanoate) (FAO1)
   ATP + 7 CoA + 6 FAD + 6 H2O + 6 NAD+ + Tetradecanoate (n-C14:0) => 7 Acetyl-CoA + AMP + 6 FADH2 + 6 H+ + 6 NADH + Diphosphate  (cytosol)

2. Fatty acid oxidation (n-C16:0) (FAO2)
   ATP + 8 CoA + 7 FAD + 7 H2O + Hexadecanoate (n-C16:0) + 7 NAD+ => 8 Acetyl-CoA + AMP + 7 FADH2 + 7 H+ + 7 NADH + Diphosphate  (cytosol)

3. Fatty acid oxidation (octadecanoate) (FAO3)
   ATP + 9 CoA + 8 FAD + 8 H2O + 8 NAD+ + Octadecanoate (n-C18:0) => 9 Acetyl-CoA + AMP + 8 FADH2 + 8 H+ + 8 NADH + Diphosphate  (cytosol)